Path2Models BMID000000141931: Glycine, serine and threonine metabolism
Organism: Gallionella capsiferriformans (strain ES-2)
23 reactions and 38 genes.
The model assigns no subsystems; reactions are grouped by the KEGG pathway of their KEGG reaction, so a group may be only a fragment of its pathway. Arrows are two-way because the pipeline did not curate directions.

1. ATP:L-aspartate 4-phosphotransferase, EC 2.7.2.4
   ATP + L-aspartate(1-) ⇌ 4-phosphonato-L-aspartic acid(2-) + ADP  (intracellular)
   Genes: Galf_1650 or MetaCyc_GHXI_1697_MONOMER

2. L-Aspartate-4-semialdehyde:NADP+ oxidoreductase (phosphorylating), EC 1.2.1.11
   H(+) + 4-phosphonato-L-aspartic acid(2-) + NADPH ⇌ L-aspartate 4-semialdehyde + NADP(+) + phosphate  (intracellular)
   Genes: Galf_0494 or MetaCyc_GHXI_509_MONOMER

3. L-Homoserine:NAD+ oxidoreductase, EC 1.1.1.3
   H(+) + NADH(2-) + L-aspartate 4-semialdehyde ⇌ L-homoserine zwitterion + NAD(+)  (intracellular)
   Genes: Galf_1820

4. ATP:L-homoserine O-phosphotransferase, EC 2.7.1.39
   H(+) + O-phosphonato-L-homoserine(2-) + ADP ⇌ ATP + L-homoserine zwitterion  (intracellular)
   Genes: Galf_0185 or MetaCyc_GHXI_190_MONOMER

5. L-homoserine:NADP+ oxidoreductase, EC 1.1.1.3
   H(+) + L-aspartate 4-semialdehyde + NADPH ⇌ L-homoserine zwitterion + NADP(+)  (intracellular)
   Genes: Galf_1820 or MetaCyc_GHXI_1871_MONOMER

6. 3-Phospho-D-glycerate:NAD+ 2-oxidoreductase, EC 1.1.1.95
   H(+) + NADH(2-) + 3-phospho-hydroxypyruvate ⇌ 3-phospho-D-glycerate + NAD(+)  (intracellular)
   Genes: Galf_1138 or MetaCyc_GHXI_1164_MONOMER

7. 2-Phospho-D-glycerate 2,3-phosphomutase, EC 5.4.2.1, 5.4.2.4
   3-phospho-D-glycerate ⇌ 2-phospho-D-glycerate  (intracellular)
   Genes: Galf_0212 or MetaCyc_GHXI_1439_MONOMER or MetaCyc_GHXI_222_MONOMER

8. dihydrolipoylprotein:NAD+ oxidoreductase, EC 1.8.1.4
   H(+) + NADH(2-) + lipoylprotein ⇌ dihydrolipoylprotein + NAD(+)  (intracellular)
   Genes: Galf_0424

9. S-aminomethyldihydrolipoylprotein:(6S)-tetrahydrofolate aminomethyltransferase (ammonia-forming), EC 2.1.2.10
   NH4(+) + dihydrolipoylprotein + (6R)-5,10-methylenetetrahydrofolate ⇌ (6S)-5,6,7,8-tetrahydrofolate + S(8)-aminomethyldihydrolipoylprotein  (intracellular)
   Genes: Galf_2804 or Galf_0904 or Galf_2348

10. glycine:lipoylprotein oxidoreductase (decarboxylating and acceptor-aminomethylating), EC 1.4.4.2
   CO(2) + S(8)-aminomethyldihydrolipoylprotein ⇌ glycine + lipoylprotein  (intracellular)
   Genes: Galf_2806

11. 5,10-Methylenetetrahydrofolate:glycine hydroxymethyltransferase, EC 2.1.2.1
   (6R)-5,10-methylenetetrahydrofolate + H2O + glycine ⇌ L-serine + (6S)-5,6,7,8-tetrahydrofolate  (intracellular)
   Genes: Galf_0904 or Galf_2348 or Galf_2804 or MetaCyc_GHXI_930_MONOMER or MetaCyc_GHXI_2405_MONOMER

12. O-phospho-L-serine phosphohydrolase, EC 3.1.3.2, 3.1.3.26, 3.1.3.3, 3.1.3.8
   H2O + O-phospho-L-serine ⇌ L-serine + phosphate  (intracellular)
   Genes: Galf_2010 or MetaCyc_GHXI_2063_MONOMER

13. L-serine ammonia-lyase, EC 4.2.1.13, 4.3.1.15, 4.3.1.17, 4.3.1.19
   NH4(+) + pyruvate ⇌ L-serine  (intracellular)
   Genes: Galf_2668

14. CDP-diacylglycerol:L-serine 3-phosphatidyltransferase, EC 2.7.8.8
   H(+) + CMP + 3-sn-phosphatidyl-L-serine ⇌ a CDP-diacylglycerol + L-serine  (intracellular)
   Genes: Galf_2515 or MetaCyc_GHXI_2572_MONOMER

15. L-serine hydro-lyase [adding 1-C-(indol-3-yl)glycerol 3-phosphate; L-tryptophan and glyceraldehyde-3-phosphate-forming], EC 4.2.1.20
   H2O + D-glyceraldehyde 3-phosphate + L-tryptophan zwitterion ⇌ L-serine + (1S,2R)-1-C-(indol-3-yl)glycerol 3-phosphate(2-)  (intracellular)
   Genes: Galf_0499 or Galf_0500 or MetaCyc_GHXI_514_MONOMER

16. L-Serine:glyoxylate aminotransferase, EC 2.6.1.45
   L-serine + glyoxylate ⇌ glycine + 3-hydroxypyruvate  (intracellular)
   Genes: Galf_0904 or Galf_2348

17. glycine:oxygen oxidoreductase (deaminating), EC 1.4.3.19, 1.4.3.3
   H2O + glycine + dioxygen ⇌ NH4(+) + hydrogen peroxide + glyoxylate  (intracellular)
   Genes: MetaCyc_GHXI_2111_MONOMER

18. L-threonine ammonia-lyase (2-oxobutanoate-forming), EC 4.3.1.19
   NH4(+) + 2-oxobutanoate ⇌ L-threonine zwitterion  (intracellular)
   Genes: Galf_2668 or MetaCyc_GHXI_2728_MONOMER

19. O-phospho-L-homoserine phosphate-lyase (adding water;L-threonine-forming), EC 4.2.3.1, 4.2.99.2
   O-phosphonato-L-homoserine(2-) + H2O ⇌ L-threonine zwitterion + phosphate  (intracellular)
   Genes: Galf_1819 or MetaCyc_GHXI_1870_MONOMER

20. L-cystathionine cysteine-lyase (deaminating; 2-oxobutanoate-forming), EC 4.4.1.1
   H2O + L-cystathionine dizwitterion ⇌ NH4(+) + 2-oxobutanoate + L-cysteine zwitterion  (intracellular)
   Genes: MetaCyc_GHXI_605_MONOMER

21. L-serine hydro-lyase (adding homocysteine; L-cystathionine-forming), EC 4.2.1.22
   H2O + L-cystathionine dizwitterion ⇌ homocysteine zwitterion + L-serine  (intracellular)
   Genes: MetaCyc_GHXI_605_MONOMER or MetaCyc_GHXI_812_MONOMER

22. Trimethylaminoacetate:L-homosysteine S-methyltransferase, EC 2.1.1.5
   homocysteine zwitterion + betaine ⇌ N,N-dimethylglycine zwitterion + L-methionine zwitterion  (intracellular)
   Genes: Galf_0065 or Galf_0905

23. 3-Phosphoserine:2-oxoglutarate aminotransferase, EC 2.6.1.52
   2-oxoglutarate + O-phospho-L-serine ⇌ 3-phospho-hydroxypyruvate + L-glutamate  (intracellular)
   Genes: Galf_1137 or MetaCyc_GHXI_1163_MONOMER

Genes: Galf_0212, MetaCyc_GHXI_1439_MONOMER, MetaCyc_GHXI_222_MONOMER, Galf_1138, MetaCyc_GHXI_1164_MONOMER, Galf_1650, MetaCyc_GHXI_1697_MONOMER, Galf_1137, MetaCyc_GHXI_1163_MONOMER, Galf_2010, MetaCyc_GHXI_2063_MONOMER, Galf_0904, Galf_2348, Galf_2804, MetaCyc_GHXI_930_MONOMER, MetaCyc_GHXI_2405_MONOMER, Galf_2668, MetaCyc_GHXI_2728_MONOMER, Galf_1819, MetaCyc_GHXI_1870_MONOMER, Galf_0494, MetaCyc_GHXI_509_MONOMER, Galf_0185, MetaCyc_GHXI_190_MONOMER, Galf_2806, Galf_1820, MetaCyc_GHXI_1871_MONOMER, Galf_0424, Galf_2515, MetaCyc_GHXI_2572_MONOMER, Galf_0499, Galf_0500, MetaCyc_GHXI_514_MONOMER, Galf_0065, Galf_0905, MetaCyc_GHXI_605_MONOMER, MetaCyc_GHXI_2111_MONOMER, MetaCyc_GHXI_812_MONOMER